Fischerella-sp-NIES-3754 (paromita98/RECONSTRUCTION-OF-GENOME-SCALE-METABOLIC-MODEL): lactate fermentation to acetate, CO2 and hydrogen (Desulfovibrionales)
Organism: an organism or community that the file does not name
5 reactions and 3 genes.

1. acetyl-CoA:phosphate acetyltransferase, EC 2.3.1.8
   Phosphate + Acetyl-CoA <-> CoA + Acetylphosphate  (cytosol)

2. ATP:acetate phosphotransferase, EC 2.7.2.1
   ATP + Acetate <-> ADP + Acetylphosphate  (cytosol)
   Genes: NZ_AP017305_1_2369236_2368022

3. pyruvate ferredoxin oxidoreductase, EC 1.2.7.1
   H+ + CO2 + Acetyl-CoA + 2 Reducedferredoxin <-> Pyruvate + CoA + 2 Oxidizedferredoxin  (cytosol)

4. (R)-Lactate:ferricytochrome-c-553 2-oxidoreductase, EC 1.1.2.5
   D-Lactate + 2 Ferricytochrome c-553 <-> Pyruvate + 2 Ferrocytochrome c-553  (cytosol)
   Genes: NZ_AP017305_1_3643559_3644977

5. Hydrogen:ferricytochrome-c3 oxidoreductase, EC 1.12.2.1
   H2 + 2 Ferricytochrome c3 -> 2 H+ + 2 Ferrocytochrome c3  (cytosol)
   Genes: NZ_AP017305_1_712616_714196

Genes: NZ_AP017305_1_2369236_2368022, NZ_AP017305_1_712616_714196, NZ_AP017305_1_3643559_3644977